all_models_refined (auz107/DS_Lab): Cysteine Metabolism
Organism: Escherichia coli
13 reactions and 25 genes.

1. alanyl aminopeptidase (cys-gly), EC 3.4.11.1, 3.4.11.2, 3.4.11.23
   Cys-Gly + H2O -> L-Cysteine + Glycine  (cytosol)
   Genes: pepD or pepN or pepA or pepB

2. Cysteine Desulfhydrase, EC 4.4.1.1, 4.4.1.28, 4.4.1.8
   L-Cysteine + H2O -> Hydrogen sulfide + Ammonium + Pyruvate  (cytosol)
   Genes: tnaA or metC

3. cysteine synthase, EC 2.5.1.47, 2.5.1.65
   O-Acetyl-L-serine + Hydrogen sulfide -> Acetate + L-Cysteine + H+  (cytosol)
   Genes: cysK or cysM

4. D-cysteine desulfhydrase, EC 4.4.1.15
   D-Cysteine + H2O -> Hydrogen sulfide + Ammonium + Pyruvate  (cytosol)
   Genes: dcyD

5. L-cysteine sulfinic acid desulfurase, EC 4.1.1.12, 4.4.1.1
   3-Sulfino-L-alanine + 2 H+ -> L-Alanine + sulfur dioxide  (cytosol)
   Genes: csdA

6. 3-mercaptopyruvate sulfurtransferase, EC 2.8.1.2
   Hydrogen cyanide + Mercaptopyruvate -> H+ + Pyruvate + Thiocyanate  (cytosol)
   Genes: sseA

7. Sulfate adenyltransferase, EC 2.7.7.4
   ATP + GTP + H2O + Sulfate -> Adenosine 5'-phosphosulfate + GDP + Phosphate + Diphosphate  (cytosol)
   Genes: cysN and cysD

8. adenylyl-sulfate kinase, EC 2.7.1.25
   Adenosine 5'-phosphosulfate + ATP -> ADP + H+ + 3'-Phosphoadenylyl sulfate  (cytosol)
   Genes: cysC

9. phosphoadenylyl-sulfate reductase (thioredoxin), EC 1.8.4.8
   3'-Phosphoadenylyl sulfate + Reduced thioredoxin -> 2 H+ + Adenosine 3',5'-bisphosphate + Sulfite + Oxidized thioredoxin  (cytosol)
   Genes: (cysH and trxC) or (cysH and trxA)

10. 3',5'-bisphosphate nucleotidase, EC 3.1.3.7, 3.1.3.97
   H2O + Adenosine 3',5'-bisphosphate -> AMP + Phosphate  (cytosol)
   Genes: cysQ

11. sulfite reductase (NADPH2)
   5 H+ + 3 NADPH + Sulfite -> 3 H2O + Hydrogen sulfide + 3 NADP+  (cytosol)
   Genes: cysI and cysJ

12. phosphoadenylyl-sulfate reductase (glutaredoxin), EC 1.8.4.8
   glutaredoxin (reduced) + 3'-Phosphoadenylyl sulfate -> glutaredoxin (oxidized) + 2 H+ + Adenosine 3',5'-bisphosphate + Sulfite  (cytosol)
   Genes: (cysH and grxA) or (cysH and grxB) or (cysH and grxD) or (cysH and grxC)

13. serine O-acetyltransferase, EC 2.3.1.30
   Acetyl-CoA + L-Serine <-> O-Acetyl-L-serine + CoA  (cytosol)
   Genes: cysE

Genes: cysC, pepD, pepN, pepA, pepB, cysQ, dcyD, tnaA, metC, cysK, cysM, csdA, sseA, cysH, trxC, trxA, grxA, grxB, grxD, grxC, cysN, cysD, cysE, cysI, cysJ